Taurine and hypotaurine metabolism in Cylindrospermum stagnale PCC 7417
Subsystem of Path2Models BMID000000142718, a genome-scale metabolic model of Cylindrospermum stagnale PCC 7417. It holds 5 reactions and 9 genes.
The model assigns no subsystems; reactions are grouped by the KEGG pathway of their KEGG reaction, so a group may be only a fragment of its pathway. Arrows are two-way because the pipeline did not curate directions.

1. L-Alanine:NAD+ oxidoreductase (deaminating) (MNXR621_i), EC 1.4.1.1
   H2O + L-alanine zwitterion + NAD(+) <=> H(+) + NADH(2-) + NH4(+) + pyruvate  (intracellular)
   Genes: Cylst_6066 or Cylst_2419
   KEGG R00396

2. L-glutamate:NAD+ oxidoreductase (deaminating) (MNXR32818_i), EC 1.4.1.2, 1.4.1.3, 1.4.1.4
   H2O + NAD(+) + L-glutamate <=> H(+) + NADH(2-) + NH4(+) + 2-oxoglutarate  (intracellular)
   Genes: Cylst_4567 or Cylst_0295
   KEGG R00243

3. Taurine, 2-oxoglutarate:O2 oxidoreductase (sulfite-forming) (MNXR4987_i), EC 1.14.11.17
   CO(2) + ammonioacetaldehyde + succinate(2-) + HSO(3)(-) <=> 2-oxoglutarate + taurine + dioxygen  (intracellular)
   Genes: Cylst_0330 or Cylst_1091 or Cylst_3963
   KEGG R05320

4. (5-L-glutamyl)-peptide:taurine 5-glutamyltransferase (MNXR59275_i), EC 2.3.2.2
   taurine + (5-L-Glutamyl)-peptide <=> a peptide + 5-Glutamyl-taurine  (intracellular)
   Genes: Cylst_1700
   KEGG R01687

5. ATP:acetate phosphotransferase (MNXR390_i), EC 2.7.2.1, 2.7.2.15
   acetyl phosphate(2-) + ADP <=> acetate + ATP  (intracellular)
   Genes: Cylst_3356
   KEGG R00315

Genes: Cylst_6066, Cylst_2419, Cylst_4567, Cylst_0295, Cylst_0330, Cylst_1091, Cylst_3963, Cylst_1700, Cylst_3356